Generated by homology with MetaCyc database (JunGeng/Microbiota-D3): TCA cycle V (2-oxoglutarate:ferredoxin oxidoreductase)
Organism: Streptococcus salivarius
3 reactions and 2 genes.

reaction | equation | compartment | EC | gene rule | PMID
citrate synthase | acetyl-CoA + oxaloacetate + H2O → citrate + CoA + H+ | system | 2.3.3.16, 2.3.3.1 | WP_022496835.1 | -
citrate hydro-lyase;citrate dehydratase;citrate hydro-lyase (cis-aconitate-forming);aconitase;aconitate hydratase;Cytoplasmic aconitate hydratase | citrate ⇌ cis-aconitate + H2O | system | - | WP_038675738.1 | -
D-threo-isocitrate hydro-lyase (cis-aconitate-forming);aconitate hydratase;aconitase | cis-aconitate + H2O ⇌ D-threo-isocitrate | system | - | WP_038675738.1 | -

Genes: WP_022496835.1, WP_038675738.1